Cardiolipin Biosynthesis CL(14:0/16:1(9Z)/18:1(11Z)/22:1(11Z)) (SMP0008340, PW009198)

Organism: Saccharomyces cerevisiae
Category: Metabolic

Summary
The biosynthesis of cardiolipin (CL) begins in the endoplasmic reticulum. Glycerone phosphate interacts with an NADPH resulting in the release of NADP and glycerol 3-phosphate. Glycerol 3-phosphate reacts with glycerol-3-phosphate O-acyltransferase resulting in the release of 1-acyl-sn-glycerol 3-phosphate (lysophosphatidic acid or LysoPA). The resulting compound reacts with an acyl-CoA via lysophosphatidate acyltransferase, resulting in the release of a phosphatidic acid (PA or 1,2-diacyl-sn-glycerol 3-phosphate). Phosphatidic acid is transported to the mitochondrial outer membrane. Once in, it gets transported into the mitochondrial inner membrane. The phosphatidic acid reacts with cytidine triphosphate through a phosphatidate cytidyltransferase resulting in the release of a CDP-diacylglycerol (CDP-DG). The resulting compound reacts with a glycerol 3-phosphate through a CDP-diacylglycerol-glycerol-3-phosphate 3-phosphatidyltransferase resulting in the release of cytidine monophosphate and phosphatidylglycerophosphate (PGP). PGP reacts with phosphatidylglycerophosphatase GEP4 resulting in the release of phosphatidylglycerol (PG). PG reacts with a CDP-DG through a cardiolipin synthase resulting in the release of CL and cytidine monophosphate. Cardiolipin remodelling begins with the removal of an acyl chain to form 1-monolysocardiolipin (1-MLCL) via the lipase Cld1p. This is followed by the enzyme Taz1p transferring an acyl chain from a phospholipid (e.g. phosphatidylcholine) to reform cardiolipin.

Proteins
Glycerol-3-phosphate O-acyltransferase 2 (GPT2, P36148); Glycerol-3-phosphate O-acyltransferase 1 (SCT1, P32784); acyl-CoA:lyso-phospholipid acyltransferase (ALE1, Q08548); Probable 1-acyl-sn-glycerol-3-phosphate acyltransferase (SLC1, P33333); Lipase 4 (TGL4, P36165); Lysophosphatidic acid:oleoyl-CoA acyltransferase 1 (LOA1, Q06508); Lipase 5 (TGL5, Q12043); CDP-diacylglycerol--glycerol-3-phosphate 3-phosphatidyltransferase (PGS1, P25578); Phosphatidate cytidylyltransferase, mitochondrial (TAM41, P53230); Phosphatidylglycerophosphatase GEP4, mitochondrial (GEP4, P38812); Protein UPS1, mitochondrial (UPS1, Q05776); Mitochondrial distribution and morphology protein 34 (MDM34, P53083); Phosphatidate cytidylyltransferase (CDS1, P38221); Mitochondrial distribution and morphology protein 35 (MDM35, O60200); Maintenance of mitochondrial morphology protein 1 (MMM1, P41800); Mitochondrial distribution and morphology protein 10 (MDM10, P18409); Mitochondrial distribution and morphology protein 12 (MDM12, Q92328); Cardiolipin synthase (CMP-forming) (CRD1, Q07560); lipase Cldp1 (CENPK1137D_3078, N1P9W4); transacylase Taz1p (CENPK1137D_1833, N1NWI7)

Metabolites
(2E)-Hexadecenoyl-CoA; 1-MLCL(0:0/16:0/16:0/16:0); 1-palmitoylglycerol 3-phosphate; 2-MLCL(16:0/16:0/16:0/0:0); CDP-DG(14:0/16:1(9Z)); CDP-DG(16:0/16:0); CL(14:0/16:1(9Z)/18:1(11Z)/22:1(11Z)); Coenzyme A; Cytidine monophosphate; Cytidine triphosphate; Glycerol 3-phosphate; Glycerone phosphate; Hydrogen Ion; NADP; NADPH; PA(14:0/16:1(9Z)); PG(14:0/16:1(9Z)); PGP(14:0/16:1(9Z)); Palmityl-CoA; Phosphate; Pyrophosphate; Water

Reactions
1. Hydrogen Ion + Glycerone phosphate + NADPH => NADP + Glycerol 3-phosphate
2. (2E)-Hexadecenoyl-CoA + Glycerol 3-phosphate => Coenzyme A + 1-palmitoylglycerol 3-phosphate; enzyme: Glycerol-3-phosphate O-acyltransferase (GPT2, SCT1)
3. Palmityl-CoA + 1-palmitoylglycerol 3-phosphate => Coenzyme A + PA(14:0/16:1(9Z)); enzyme: oleoyl-CoA: lysophosphatidate acyltransferase (LOA1, ALE1, TGL4, SLC1, TGL5)
4. Transport: PA(14:0/16:1(9Z)) [Mitochondrial Outer Membrane] => PA(14:0/16:1(9Z)) [Inner Membrane]; transporter: Ups1/Mdm35p heterodimer (UPS1, MDM35)
5. Transport: PA(14:0/16:1(9Z)) [Endoplasmic Reticulum] => PA(14:0/16:1(9Z)) [Mitochondrial Outer Membrane]; transporter: ERMES COMPLEX (MMM1, MDM12, MDM10, MDM34)
6. Cytidine triphosphate + Hydrogen Ion + PA(14:0/16:1(9Z)) => CDP-DG(14:0/16:1(9Z)) + Pyrophosphate; enzyme: Phosphatidate cytidylyltransferase (CDS1, TAM41); EC 2.7.7.41
7. CDP-DG(14:0/16:1(9Z)) + Glycerol 3-phosphate => Cytidine monophosphate + PGP(14:0/16:1(9Z)) + Hydrogen Ion; enzyme: CDP-diacylglycerol--glycerol-3-phosphate 3-phosphatidyltransferase (PGS1); EC 2.7.8.5
8. Water + PGP(14:0/16:1(9Z)) => PG(14:0/16:1(9Z)) + Phosphate; enzyme: Phosphatidylglycerophosphatase GEP4, mitochondrial (GEP4); EC 3.1.3.27
9. PG(14:0/16:1(9Z)) + CDP-DG(16:0/16:0) => Cytidine monophosphate + CL(14:0/16:1(9Z)/18:1(11Z)/22:1(11Z)) + Hydrogen Ion; enzyme: Cardiolipin synthase (CMP-forming) (CRD1); EC 2.7.8.41
10. CL(14:0/16:1(9Z)/18:1(11Z)/22:1(11Z)) => CL(14:0/16:1(9Z)/18:1(11Z)/22:1(11Z)) (the change is not specified)
11. CL(14:0/16:1(9Z)/18:1(11Z)/22:1(11Z)) => 1-MLCL(0:0/16:0/16:0/16:0); enzyme: lipase Cldp1 (CENPK1137D_3078)
12. 1-MLCL(0:0/16:0/16:0/16:0) => 2-MLCL(16:0/16:0/16:0/0:0)
13. 2-MLCL(16:0/16:0/16:0/0:0) => 2-MLCL(16:0/16:0/16:0/0:0) (the change is not specified)
14. 2-MLCL(16:0/16:0/16:0/0:0) => CL(14:0/16:1(9Z)/18:1(11Z)/22:1(11Z)); enzyme: transacylase Taz1p (CENPK1137D_1833)